Path2Models BMID000000142213: Propanoate metabolism
Organism: Natrinema pellirubrum (strain DSM 15624 / JCM 10476 / NCIMB 786)
17 reactions and 25 genes.
The model assigns no subsystems; reactions are grouped by the KEGG pathway of their KEGG reaction, so a group may be only a fragment of its pathway. Arrows are two-way because the pipeline did not curate directions.

1. Acetyl-CoA:acetyl-CoA C-acetyltransferase (MNXR341_i), EC 2.3.1.16, 2.3.1.9
   CoA + acetoacetyl-CoA(4-) <-> 2 acetyl-CoA(4-)  (intracellular)
   Genes: NATPE_RS10390 [Natpe_2216] or NATPE_RS11870 [Natpe_2523] or NATPE_RS13400 [Natpe_2845] or NATPE_RS16795 [Natpe_3551]

2. 3-Oxopropanoate:NAD+ oxidoreductase (decarboxylating, CoA-acetylating) (MNXR3607_i), EC 1.2.1.-, 1.2.1.18, 1.2.1.27
   CoA + 3-oxopropanoate + NAD(+) <-> NADH(2-) + CO(2) + acetyl-CoA(4-)  (intracellular)
   Genes: NATPE_RS08785 [Natpe_1848]

3. 3-Oxopropanoate:NADP+ oxidoreductase (decarboxylating, CoA-acetylating) (MNXR5704_i), EC 1.2.1.-, 1.2.1.18
   CO(2) + acetyl-CoA(4-) + NADPH <-> CoA + 3-oxopropanoate + NADP(+)  (intracellular)
   Genes: NATPE_RS08785 [Natpe_1848]

4. beta-alanine:2-oxoglutarate aminotransferase (MNXR32735_i), EC 2.6.1.19, 2.6.1.55
   3-oxopropanoate + L-glutamate <-> beta-alanine zwitterion + 2-oxoglutarate  (intracellular)
   Genes: NATPE_RS21175 [Natpe_1839] or NATPE_RS08790 [Natpe_1849] or NATPE_RS03780 [Natpe_0775] or NATPE_RS08410 [Natpe_1755] or NATPE_RS08420 [Natpe_1757]

5. L-Alanine:3-oxopropanoate aminotransferase (MNXR738_i), EC 2.6.1.18
   3-oxopropanoate + L-alanine zwitterion <-> beta-alanine zwitterion + pyruvate  (intracellular)
   Genes: NATPE_RS03780 [Natpe_0775] or NATPE_RS08410 [Natpe_1755] or NATPE_RS08420 [Natpe_1757] or NATPE_RS21175 [Natpe_1839] or NATPE_RS08790 [Natpe_1849]

6. 3-oxopropanoate:NADP+ oxidoreductase (CoA-malonylating) (MNXR8994_i), EC 1.2.1.-, 1.2.1.18, 1.2.1.75
   H(+) + malonyl-CoA(5-) + NADPH <-> CoA + 3-oxopropanoate + NADP(+)  (intracellular)
   Genes: NATPE_RS08785 [Natpe_1848]

7. Acetyl-CoA:propanoate CoA-transferase (MNXR8460_i), EC 2.8.3.1
   acetate + propionyl-CoA(4-) <-> acetyl-CoA(4-) + propionate  (intracellular)
   Genes: NATPE_RS08980 [Natpe_1897]

8. Acetyl-CoA:carbon-dioxide ligase (ADP-forming) (MNXR358_i), EC 6.4.1.2
   H(+) + malonyl-CoA(5-) + ADP + phosphate <-> acetyl-CoA(4-) + ATP + bicarbonate  (intracellular)
   Genes: NATPE_RS11960 [Natpe_2541] or NATPE_RS13775 [Natpe_2923]

9. ATP:propanoate adenylyltransferase (MNXR5887_i), EC 2.8.3.1, 6.2.1.1, 6.2.1.17
   H(+) + ATP + propionate <-> diphosphate(3-) + propanoyl-AMP(1-)  (intracellular)
   Genes: NATPE_RS01520 [Natpe_0314] or NATPE_RS09010 [Natpe_1903] or acs [Natpe_2678] or acs [Natpe_2680] or NATPE_RS13765 [Natpe_2921] or NATPE_RS14495 [Natpe_3072]

10. Propionyladenylate:CoA propionyltransferase (MNXR5630_i), EC 6.2.1.1, 6.2.1.17
   H(+) + AMP + propionyl-CoA(4-) <-> CoA + propanoyl-AMP(1-)  (intracellular)
   Genes: NATPE_RS01520 [Natpe_0314] or NATPE_RS09010 [Natpe_1903] or acs [Natpe_2678] or acs [Natpe_2680] or NATPE_RS13765 [Natpe_2921] or NATPE_RS14495 [Natpe_3072]

11. lactoyl-CoA:propanoate CoA-transferase (MNXR14826_i), EC 2.8.3.1
   (S)-lactate + propionyl-CoA(4-) <-> lactoyl-CoA(4-) + propionate  (intracellular)
   Genes: NATPE_RS08980 [Natpe_1897]

12. Acetoacetate carboxy-lyase (acetone-forming) (MNXR472_i), EC 4.1.1.4
   H(+) + acetoacetate <-> CO(2) + acetone  (intracellular)
   Genes: NATPE_RS14140 [Natpe_2999]

13. (S)-Methylmalonate semialdehyde:NAD+ oxidoreductase (CoA-propanoylating) (MNXR3609_i), EC 1.2.1.27
   CoA + NAD(+) + (S)-methylmalonate semialdehyde <-> NADH(2-) + CO(2) + propionyl-CoA(4-)  (intracellular)
   Genes: NATPE_RS08785 [Natpe_1848]

14. 3-Oxopropanoate:NAD+ oxidoreductase (decarboxylating, CoA-acetylating) (MNXR15324_i), EC 1.2.1.18
   H(+) + NADH(2-) + (R)-methylmalonyl-CoA(5-) <-> CoA + NAD(+) + (S)-methylmalonate semialdehyde  (intracellular)
   Genes: NATPE_RS08785 [Natpe_1848]

15. Succinate:CoA ligase (ADP-forming) (MNXR4958_i), EC 6.2.1.4, 6.2.1.5
   ADP + phosphate + succinyl-CoA(5-) <-> CoA + succinate(2-) + ATP  (intracellular)
   Genes: sucC [Natpe_1542] or sucD [Natpe_1543]

16. Succinate:CoA ligase (GDP-forming) (MNXR55927_i), EC 6.2.1.4
   H(+) + CoA + succinate(2-) + GTP <-> GDP(2-) + phosphate + succinyl-CoA(5-)  (intracellular)
   Genes: sucC [Natpe_1542] or sucD [Natpe_1543]

17. (R)-Methylmalonyl-CoA CoA-carbonylmutase (MNXR3604_i), EC 5.4.99.2
   succinyl-CoA(5-) <-> (R)-methylmalonyl-CoA(5-)  (intracellular)
   Genes: NATPE_RS09015 [Natpe_1904] or NATPE_RS09020 [Natpe_1905] or NATPE_RS09875 [Natpe_2108] or NATPE_RS13365 [Natpe_2838]